ecModel (SysBioChalmers/EnzymeConstrained_humanModels): Transport (part 42 of 114)
Organism: Homo sapiens
21726 reactions and 2353 genes.
The model file names no subsystems; reactions are grouped by the subsystem or pathway that their identifiers have in BiGG, VMH, KEGG or MetaCyc, so a group may be only a fragment of its pathway.

reaction | equation | compartment | EC | gene rule | PMID
HMR_1968No2: (No2) | 5.68053e-08 prot_P26439 [extracellular] + pmet_HMR_1968 [endoplasmic reticulum] -> 5-androstene-3,17-dione [endoplasmic reticulum] + H+ [endoplasmic reticulum] + NADH [endoplasmic reticulum] | several | - | HSD3B2 | -
HMR_1970No1: (No1) | 2.04248e-05 prot_P14060 [extracellular] + pmet_HMR_1970 [cytosol] -> 4-androstene-3,17-dione [cytosol] + NADH [cytosol] | several | - | HSD3B1 | -
HMR_1970No2: (No2) | 2.04248e-05 prot_P26439 [extracellular] + pmet_HMR_1970 [cytosol] -> 4-androstene-3,17-dione [cytosol] + NADH [cytosol] | several | - | HSD3B2 | -
HMR_1971No1: (No1) | 2.04248e-05 prot_P14060 [extracellular] + pmet_HMR_1971 [endoplasmic reticulum] -> 4-androstene-3,17-dione [endoplasmic reticulum] + NADH [endoplasmic reticulum] | several | - | HSD3B1 | -
HMR_1971No2: (No2) | 2.04248e-05 prot_P26439 [extracellular] + pmet_HMR_1971 [endoplasmic reticulum] -> 4-androstene-3,17-dione [endoplasmic reticulum] + NADH [endoplasmic reticulum] | several | - | HSD3B2 | -
HMR_1973No1: (No1) | 4.78927e-05 prot_O14756 [extracellular] + pmet_HMR_1973 [cytosol] -> NADP+ [cytosol] + testosterone [cytosol] | several | - | HSD17B6 | -
HMR_1973No2: (No2) | 4.78927e-05 prot_P37059 [extracellular] + pmet_HMR_1973 [cytosol] -> NADP+ [cytosol] + testosterone [cytosol] | several | - | HSD17B2 | -
HMR_1973No3: (No3) | 4.78927e-05 prot_P14061 [extracellular] + pmet_HMR_1973 [cytosol] -> NADP+ [cytosol] + testosterone [cytosol] | several | - | HSD17B1 | -
HMR_1973No4: (No4) | pmet_HMR_1973 [cytosol] + 0.00187688 prot_P37058 [extracellular] -> NADP+ [cytosol] + testosterone [cytosol] | several | - | HSD17B3 | -
HMR_1973No5: (No5) | 0.000380518 prot_P56937 [extracellular] + pmet_HMR_1973 [cytosol] -> NADP+ [cytosol] + testosterone [cytosol] | several | - | HSD17B7 | -
HMR_1973No6: (No6) | 4.78927e-05 prot_Q53GQ0 [extracellular] + pmet_HMR_1973 [cytosol] -> NADP+ [cytosol] + testosterone [cytosol] | several | - | HSD17B12 | -
HMR_1973No7: (No7) | 0.0036075 prot_P42330 [extracellular] + pmet_HMR_1973 [cytosol] -> NADP+ [cytosol] + testosterone [cytosol] | several | - | AKR1C3 | -
HMR_1973No8: (No8) | 4.78927e-05 prot_Q8NBQ5 [extracellular] + pmet_HMR_1973 [cytosol] -> NADP+ [cytosol] + testosterone [cytosol] | several | - | HSD17B11 | -
HMR_1973No9: (No9) | 4.78927e-05 prot_Q92506 [extracellular] + pmet_HMR_1973 [cytosol] -> NADP+ [cytosol] + testosterone [cytosol] | several | - | HSD17B8 | -
HMR_1974No1: (No1) | 4.78927e-05 prot_O14756 [extracellular] + pmet_HMR_1974 [endoplasmic reticulum] -> NADP+ [endoplasmic reticulum] + testosterone [endoplasmic reticulum] | several | - | HSD17B6 | -
HMR_1974No2: (No2) | 4.78927e-05 prot_P37059 [extracellular] + pmet_HMR_1974 [endoplasmic reticulum] -> NADP+ [endoplasmic reticulum] + testosterone [endoplasmic reticulum] | several | - | HSD17B2 | -
HMR_1974No3: (No3) | 4.78927e-05 prot_P14061 [extracellular] + pmet_HMR_1974 [endoplasmic reticulum] -> NADP+ [endoplasmic reticulum] + testosterone [endoplasmic reticulum] | several | - | HSD17B1 | -
HMR_1974No4: (No4) | 0.00187688 prot_P37058 [extracellular] + pmet_HMR_1974 [endoplasmic reticulum] -> NADP+ [endoplasmic reticulum] + testosterone [endoplasmic reticulum] | several | - | HSD17B3 | -
HMR_1974No5: (No5) | 0.000380518 prot_P56937 [extracellular] + pmet_HMR_1974 [endoplasmic reticulum] -> NADP+ [endoplasmic reticulum] + testosterone [endoplasmic reticulum] | several | - | HSD17B7 | -
HMR_1974No6: (No6) | 4.78927e-05 prot_Q53GQ0 [extracellular] + pmet_HMR_1974 [endoplasmic reticulum] -> NADP+ [endoplasmic reticulum] + testosterone [endoplasmic reticulum] | several | - | HSD17B12 | -
HMR_1974No7: (No7) | 0.0036075 prot_P42330 [extracellular] + pmet_HMR_1974 [endoplasmic reticulum] -> NADP+ [endoplasmic reticulum] + testosterone [endoplasmic reticulum] | several | - | AKR1C3 | -
HMR_1974No8: (No8) | 4.78927e-05 prot_Q8NBQ5 [extracellular] + pmet_HMR_1974 [endoplasmic reticulum] -> NADP+ [endoplasmic reticulum] + testosterone [endoplasmic reticulum] | several | - | HSD17B11 | -
HMR_1974No9: (No9) | 4.78927e-05 prot_Q92506 [extracellular] + pmet_HMR_1974 [endoplasmic reticulum] -> NADP+ [endoplasmic reticulum] + testosterone [endoplasmic reticulum] | several | - | HSD17B8 | -
HMR_1976No1: (No1) | pmet_HMR_1976 [cytosol] + 5.66316e-07 prot_Q9H8P0 [extracellular] -> 5-alpha-dihydrotestosterone [cytosol] + NADP+ [cytosol] | several | - | SRD5A3 | -
HMR_1976No2: (No2) | pmet_HMR_1976 [cytosol] + 5.66316e-07 prot_P18405 [extracellular] -> 5-alpha-dihydrotestosterone [cytosol] + NADP+ [cytosol] | several | - | SRD5A1 | -
HMR_1977No1: (No1) | 5.66316e-07 prot_Q9H8P0 [extracellular] + pmet_HMR_1977 [endoplasmic reticulum] -> 5-alpha-dihydrotestosterone [endoplasmic reticulum] + NADP+ [endoplasmic reticulum] | several | - | SRD5A3 | -
HMR_1977No2: (No2) | 5.66316e-07 prot_P18405 [extracellular] + pmet_HMR_1977 [endoplasmic reticulum] -> 5-alpha-dihydrotestosterone [endoplasmic reticulum] + NADP+ [endoplasmic reticulum] | several | - | SRD5A1 | -
HMR_1982No1: (No1) | 0.00231481 prot_P14060 [extracellular] + pmet_HMR_1982 [cytosol] -> H+ [cytosol] + NADH [cytosol] + pregn-5-ene-3,20-dione-17-ol [cytosol] | several | - | HSD3B1 | -
HMR_1982No2: (No2) | 0.00231481 prot_P26439 [extracellular] + pmet_HMR_1982 [cytosol] -> H+ [cytosol] + NADH [cytosol] + pregn-5-ene-3,20-dione-17-ol [cytosol] | several | - | HSD3B2 | -
HMR_1983No1: (No1) | 5.68053e-08 prot_P14060 [extracellular] + pmet_HMR_1983 [cytosol] -> 17alpha-hydroxyprogesterone [cytosol] | several | - | HSD3B1 | -
HMR_1983No2: (No2) | 5.68053e-08 prot_P26439 [extracellular] + pmet_HMR_1983 [cytosol] -> 17alpha-hydroxyprogesterone [cytosol] | several | - | HSD3B2 | -
HMR_2015No1: (No1) | 5.66316e-07 prot_Q9H8P0 [extracellular] + pmet_HMR_2015 [endoplasmic reticulum] -> 5alpha-androstane-3,17-dione [endoplasmic reticulum] + NADP+ [endoplasmic reticulum] | several | - | SRD5A3 | -
HMR_2015No2: (No2) | 5.66316e-07 prot_P18405 [extracellular] + pmet_HMR_2015 [endoplasmic reticulum] -> 5alpha-androstane-3,17-dione [endoplasmic reticulum] + NADP+ [endoplasmic reticulum] | several | - | SRD5A1 | -
HMR_2016No1: (No1) | 5.44662e-07 prot_P52895 [extracellular] + pmet_HMR_2016 [cytosol] -> androsterone [cytosol] + NAD+ [cytosol] | several | - | AKR1C2 | -
HMR_2016No2: (No2) | 0.000474834 prot_Q04828 [extracellular] + pmet_HMR_2016 [cytosol] -> androsterone [cytosol] + NAD+ [cytosol] | several | - | AKR1C1 | -
HMR_2016No3: (No3) | 5.44662e-07 prot_P42330 [extracellular] + pmet_HMR_2016 [cytosol] -> androsterone [cytosol] + NAD+ [cytosol] | several | - | AKR1C3 | -
HMR_2016No4: (No4) | 5.44662e-07 prot_P17516 [extracellular] + pmet_HMR_2016 [cytosol] -> androsterone [cytosol] + NAD+ [cytosol] | several | - | AKR1C4 | -
HMR_2017No1: (No1) | 5.44662e-07 prot_P52895 [extracellular] + pmet_HMR_2017 [endoplasmic reticulum] -> androsterone [endoplasmic reticulum] + NAD+ [endoplasmic reticulum] | several | - | AKR1C2 | -
HMR_2017No2: (No2) | 0.000474834 prot_Q04828 [extracellular] + pmet_HMR_2017 [endoplasmic reticulum] -> androsterone [endoplasmic reticulum] + NAD+ [endoplasmic reticulum] | several | - | AKR1C1 | -
HMR_2017No3: (No3) | 5.44662e-07 prot_P42330 [extracellular] + pmet_HMR_2017 [endoplasmic reticulum] -> androsterone [endoplasmic reticulum] + NAD+ [endoplasmic reticulum] | several | - | AKR1C3 | -
HMR_2017No4: (No4) | 5.44662e-07 prot_P17516 [extracellular] + pmet_HMR_2017 [endoplasmic reticulum] -> androsterone [endoplasmic reticulum] + NAD+ [endoplasmic reticulum] | several | - | AKR1C4 | -
HMR_2018No1: (No1) | 1.55183e-06 prot_P52895 [extracellular] + pmet_HMR_2018 [cytosol] -> androsterone [cytosol] + NADP+ [cytosol] | several | - | AKR1C2 | -
HMR_2018No2: (No2) | 0.00019425 prot_Q04828 [extracellular] + pmet_HMR_2018 [cytosol] -> androsterone [cytosol] + NADP+ [cytosol] | several | - | AKR1C1 | -
HMR_2018No3: (No3) | 1.55183e-06 prot_P42330 [extracellular] + pmet_HMR_2018 [cytosol] -> androsterone [cytosol] + NADP+ [cytosol] | several | - | AKR1C3 | -
HMR_2018No4: (No4) | 1.55183e-06 prot_P17516 [extracellular] + pmet_HMR_2018 [cytosol] -> androsterone [cytosol] + NADP+ [cytosol] | several | - | AKR1C4 | -
HMR_2019No1: (No1) | 1.55183e-06 prot_P52895 [extracellular] + pmet_HMR_2019 [endoplasmic reticulum] -> androsterone [endoplasmic reticulum] + NADP+ [endoplasmic reticulum] | several | - | AKR1C2 | -
HMR_2019No2: (No2) | 0.00019425 prot_Q04828 [extracellular] + pmet_HMR_2019 [endoplasmic reticulum] -> androsterone [endoplasmic reticulum] + NADP+ [endoplasmic reticulum] | several | - | AKR1C1 | -
HMR_2019No3: (No3) | 1.55183e-06 prot_P42330 [extracellular] + pmet_HMR_2019 [endoplasmic reticulum] -> androsterone [endoplasmic reticulum] + NADP+ [endoplasmic reticulum] | several | - | AKR1C3 | -
HMR_2019No4: (No4) | 1.55183e-06 prot_P17516 [extracellular] + pmet_HMR_2019 [endoplasmic reticulum] -> androsterone [endoplasmic reticulum] + NADP+ [endoplasmic reticulum] | several | - | AKR1C4 | -
HMR_1454No1: (No1) | pmet_HMR_1454 [cytosol] + 0.000528095 prot_Q13907 [extracellular] -> dimethylallyl-PP [cytosol] | several | - | IDI1 | -
HMR_1454No2: (No2) | pmet_HMR_1454 [cytosol] + 0.000528095 prot_Q9BXS1 [extracellular] -> dimethylallyl-PP [cytosol] | several | - | IDI2 | -
HMR_1484No1: (No1) | pmet_HMR_1484 [cytosol] + 0.00429 prot_Q14739 [extracellular] -> 14-demethyllanosterol [cytosol] + NADP+ [cytosol] | several | - | LBR | -
HMR_1484No2: (No2) | pmet_HMR_1484 [cytosol] + 0.00429 prot_O76062 [extracellular] -> 14-demethyllanosterol [cytosol] + NADP+ [cytosol] | several | - | TM7SF2 | -
HMR_1490No1: (No1) | pmet_HMR_1490 [cytosol] + 1.17702e-05 prot_Q15800 [extracellular] -> 4alpha-hydroxymethyl-4beta-methyl-5alpha-cholesta-8,24-dien-3beta-ol [cytosol] + H2O [cytosol] + NADP+ [cytosol] | several | - | MSMO1 | -
HMR_1490No2: (No2) | pmet_HMR_1490 [cytosol] + 1.17702e-05 prot_Q96IV6 [extracellular] -> 4alpha-hydroxymethyl-4beta-methyl-5alpha-cholesta-8,24-dien-3beta-ol [cytosol] + H2O [cytosol] + NADP+ [cytosol] | several | - | FAXDC2 | -
HMR_1493No1: (No1) | 1.17702e-05 prot_Q15800 [extracellular] + pmet_HMR_1493 [cytosol] -> 4alpha-formyl-4beta-methyl-5alpha-cholesta-8,24-dien-3beta-ol [cytosol] + 2 H2O [cytosol] + NADP+ [cytosol] | several | - | MSMO1 | -
HMR_1493No2: (No2) | 1.17702e-05 prot_Q96IV6 [extracellular] + pmet_HMR_1493 [cytosol] -> 4alpha-formyl-4beta-methyl-5alpha-cholesta-8,24-dien-3beta-ol [cytosol] + 2 H2O [cytosol] + NADP+ [cytosol] | several | - | FAXDC2 | -
HMR_1494No1: (No1) | 1.17702e-05 prot_Q15800 [extracellular] + pmet_HMR_1494 [cytosol] -> 4alpha-carboxy-4beta-methyl-5alpha-cholesta-8,24-dien-3beta-ol [cytosol] + H2O [cytosol] + NADP+ [cytosol] | several | - | MSMO1 | -
HMR_1494No2: (No2) | 1.17702e-05 prot_Q96IV6 [extracellular] + pmet_HMR_1494 [cytosol] -> 4alpha-carboxy-4beta-methyl-5alpha-cholesta-8,24-dien-3beta-ol [cytosol] + H2O [cytosol] + NADP+ [cytosol] | several | - | FAXDC2 | -
HMR_1495No1: (No1) | pmet_HMR_1495 [cytosol] + 1.10668e-06 prot_Q15738 [extracellular] -> 3-keto-4-methylzymosterol [cytosol] + CO2 [cytosol] + H+ [cytosol] + NADPH [cytosol] | several | - | NSDHL | -
HMR_1495No2: (No2) | pmet_HMR_1495 [cytosol] + 1.10668e-06 prot_P43356 [extracellular] -> 3-keto-4-methylzymosterol [cytosol] + CO2 [cytosol] + H+ [cytosol] + NADPH [cytosol] | several | - | MAGEA2B | -
HMR_1502No1: (No1) | 1.17702e-05 prot_Q15800 [extracellular] + pmet_HMR_1502 [cytosol] -> 4alpha-hydroxymethyl-5alpha-cholesta-8,24-dien-3beta-ol [cytosol] + H2O [cytosol] + NADP+ [cytosol] | several | - | MSMO1 | -
HMR_1502No2: (No2) | 1.17702e-05 prot_Q96IV6 [extracellular] + pmet_HMR_1502 [cytosol] -> 4alpha-hydroxymethyl-5alpha-cholesta-8,24-dien-3beta-ol [cytosol] + H2O [cytosol] + NADP+ [cytosol] | several | - | FAXDC2 | -
HMR_1503No1: (No1) | 1.17702e-05 prot_Q15800 [extracellular] + pmet_HMR_1503 [cytosol] -> 4alpha-formyl-5alpha-cholesta-8,24-dien-3beta-ol [cytosol] + 2 H2O [cytosol] + NADP+ [cytosol] | several | - | MSMO1 | -
HMR_1503No2: (No2) | 1.17702e-05 prot_Q96IV6 [extracellular] + pmet_HMR_1503 [cytosol] -> 4alpha-formyl-5alpha-cholesta-8,24-dien-3beta-ol [cytosol] + 2 H2O [cytosol] + NADP+ [cytosol] | several | - | FAXDC2 | -
HMR_1504No1: (No1) | 1.17702e-05 prot_Q15800 [extracellular] + pmet_HMR_1504 [cytosol] -> 4alpha-carboxy-5alpha-cholesta-8,24-dien-3beta-ol [cytosol] + H2O [cytosol] + NADP+ [cytosol] | several | - | MSMO1 | -
HMR_1504No2: (No2) | 1.17702e-05 prot_Q96IV6 [extracellular] + pmet_HMR_1504 [cytosol] -> 4alpha-carboxy-5alpha-cholesta-8,24-dien-3beta-ol [cytosol] + H2O [cytosol] + NADP+ [cytosol] | several | - | FAXDC2 | -
HMR_1540No1: (No1) | 0.00429 prot_Q14739 [extracellular] + pmet_HMR_1540 [cytosol] -> 4,4-dimethyl-5alpha-cholesta-8-en-3-beta-ol [cytosol] + NADP+ [cytosol] | several | - | LBR | -
HMR_1540No2: (No2) | 0.00429 prot_O76062 [extracellular] + pmet_HMR_1540 [cytosol] -> 4,4-dimethyl-5alpha-cholesta-8-en-3-beta-ol [cytosol] + NADP+ [cytosol] | several | - | TM7SF2 | -
HMR_1543No1: (No1) | 1.17702e-05 prot_Q15800 [extracellular] + pmet_HMR_1543 [cytosol] -> 4alpha-hydroxymethyl-4beta-methyl-5alpha-cholesta-8-en-3beta-ol [cytosol] + H2O [cytosol] + NADP+ [cytosol] | several | - | MSMO1 | -
HMR_1543No2: (No2) | 1.17702e-05 prot_Q96IV6 [extracellular] + pmet_HMR_1543 [cytosol] -> 4alpha-hydroxymethyl-4beta-methyl-5alpha-cholesta-8-en-3beta-ol [cytosol] + H2O [cytosol] + NADP+ [cytosol] | several | - | FAXDC2 | -
HMR_1544No1: (No1) | 1.17702e-05 prot_Q15800 [extracellular] + pmet_HMR_1544 [cytosol] -> 4alpha-formyl-4beta-methyl-5alpha-cholesta-8-en-3beta-ol [cytosol] + 2 H2O [cytosol] + NADP+ [cytosol] | several | - | MSMO1 | -
HMR_1544No2: (No2) | 1.17702e-05 prot_Q96IV6 [extracellular] + pmet_HMR_1544 [cytosol] -> 4alpha-formyl-4beta-methyl-5alpha-cholesta-8-en-3beta-ol [cytosol] + 2 H2O [cytosol] + NADP+ [cytosol] | several | - | FAXDC2 | -
HMR_1545No1: (No1) | 1.17702e-05 prot_Q15800 [extracellular] + pmet_HMR_1545 [cytosol] -> 4alpha-carboxy-4beta-methyl-5alpha-cholesta-8-en-3beta-ol [cytosol] + H2O [cytosol] + NADP+ [cytosol] | several | - | MSMO1 | -
HMR_1545No2: (No2) | 1.17702e-05 prot_Q96IV6 [extracellular] + pmet_HMR_1545 [cytosol] -> 4alpha-carboxy-4beta-methyl-5alpha-cholesta-8-en-3beta-ol [cytosol] + H2O [cytosol] + NADP+ [cytosol] | several | - | FAXDC2 | -
HMR_1548No1: (No1) | 1.17702e-05 prot_Q15800 [extracellular] + pmet_HMR_1548 [cytosol] -> 4alpha-hydroxymethyl-5alpha-cholesta-8-en-3beta-ol [cytosol] + H2O [cytosol] + NADP+ [cytosol] | several | - | MSMO1 | -
HMR_1548No2: (No2) | 1.17702e-05 prot_Q96IV6 [extracellular] + pmet_HMR_1548 [cytosol] -> 4alpha-hydroxymethyl-5alpha-cholesta-8-en-3beta-ol [cytosol] + H2O [cytosol] + NADP+ [cytosol] | several | - | FAXDC2 | -
HMR_1549No1: (No1) | 1.17702e-05 prot_Q15800 [extracellular] + pmet_HMR_1549 [cytosol] -> 4alpha-formyl-5alpha-cholesta-8-en-3beta-ol [cytosol] + 2 H2O [cytosol] + NADP+ [cytosol] | several | - | MSMO1 | -
HMR_1549No2: (No2) | 1.17702e-05 prot_Q96IV6 [extracellular] + pmet_HMR_1549 [cytosol] -> 4alpha-formyl-5alpha-cholesta-8-en-3beta-ol [cytosol] + 2 H2O [cytosol] + NADP+ [cytosol] | several | - | FAXDC2 | -
HMR_1550No1: (No1) | 1.17702e-05 prot_Q15800 [extracellular] + pmet_HMR_1550 [cytosol] -> 4alpha-carboxy-5alpha-cholesta-8-en-3beta-ol [cytosol] + H2O [cytosol] + NADP+ [cytosol] | several | - | MSMO1 | -
HMR_1550No2: (No2) | 1.17702e-05 prot_Q96IV6 [extracellular] + pmet_HMR_1550 [cytosol] -> 4alpha-carboxy-5alpha-cholesta-8-en-3beta-ol [cytosol] + H2O [cytosol] + NADP+ [cytosol] | several | - | FAXDC2 | -
HMR_1437No1: (No1) | 0.00666134 prot_Q01581 [extracellular] + pmet_HMR_1437 [cytosol] -> CoA [cytosol] + HMG-CoA [cytosol] | several | - | HMGCS1 | -
HMR_1437No2: (No2) | 0.00666134 prot_P54868 [extracellular] + pmet_HMR_1437 [cytosol] -> CoA [cytosol] + HMG-CoA [cytosol] | several | - | HMGCS2 | -
HMR_1457No1: (No1) | 2.89352e-08 prot_O95749 [extracellular] + pmet_HMR_1457 [cytosol] -> geranyl-PP [cytosol] + PPi [cytosol] | several | - | GGPS1 | -
HMR_1457No2: (No2) | 0.000244279 prot_P14324 [extracellular] + pmet_HMR_1457 [cytosol] -> geranyl-PP [cytosol] + PPi [cytosol] | several | - | FDPS | -
HMR_1460No1: (No1) | 2.89352e-08 prot_O95749 [extracellular] + pmet_HMR_1460 [cytosol] -> farnesyl-PP [cytosol] + PPi [cytosol] | several | - | GGPS1 | -
HMR_1460No2: (No2) | 0.000244279 prot_P14324 [extracellular] + pmet_HMR_1460 [cytosol] -> farnesyl-PP [cytosol] + PPi [cytosol] | several | - | FDPS | -
HMR_1577No1: (No1) | 0.00218723 prot_P35914 [extracellular] + pmet_HMR_1577 [mitochondria] -> acetoacetate [mitochondria] + acetyl-CoA [mitochondria] | several | - | HMGCL | -
HMR_1577No2: (No2) | pmet_HMR_1577 [mitochondria] + 0.00218723 prot_Q8TB92 [extracellular] -> acetoacetate [mitochondria] + acetyl-CoA [mitochondria] | several | - | HMGCLL1 | -
HMR_2029No1: (No1) | 2.26943e-06 prot_Q9HB55 [extracellular] + pmet_HMR_2029 [cytosol] -> 19-hydroxytestosterone [cytosol] + H2O [cytosol] | several | - | CYP3A43 | -
HMR_2029No2: (No2) | 2.26943e-06 prot_P10635 [extracellular] + pmet_HMR_2029 [cytosol] -> 19-hydroxytestosterone [cytosol] + H2O [cytosol] | several | - | CYP2D6 | -
HMR_2029No3: (No3) | 2.26943e-06 prot_P20815 [extracellular] + pmet_HMR_2029 [cytosol] -> 19-hydroxytestosterone [cytosol] + H2O [cytosol] | several | - | CYP3A5 | -
HMR_2029No4: (No4) | 2.26943e-06 prot_P33260 [extracellular] + pmet_HMR_2029 [cytosol] -> 19-hydroxytestosterone [cytosol] + H2O [cytosol] | several | - | CYP2C18 | -
HMR_2029No5: (No5) | 1.71468e-05 prot_P05181 [extracellular] + pmet_HMR_2029 [cytosol] -> 19-hydroxytestosterone [cytosol] + H2O [cytosol] | several | - | CYP2E1 | -
HMR_2029No6: (No6) | 2.26943e-06 prot_P51589 [extracellular] + pmet_HMR_2029 [cytosol] -> 19-hydroxytestosterone [cytosol] + H2O [cytosol] | several | - | CYP2J2 | -
HMR_2029No7: (No7) | 5.31632e-06 prot_P11511 [extracellular] + pmet_HMR_2029 [cytosol] -> 19-hydroxytestosterone [cytosol] + H2O [cytosol] | several | - | CYP19A1 | -
HMR_2029No8: (No8) | 2.26943e-06 prot_Q16678 [extracellular] + pmet_HMR_2029 [cytosol] -> 19-hydroxytestosterone [cytosol] + H2O [cytosol] | several | - | CYP1B1 | -
HMR_2029No9: (No9) | 1.71468e-05 prot_P11712 [extracellular] + pmet_HMR_2029 [cytosol] -> 19-hydroxytestosterone [cytosol] + H2O [cytosol] | several | - | CYP2C9 | -
HMR_2029No10: (No10) | 2.26943e-06 prot_P10632 [extracellular] + pmet_HMR_2029 [cytosol] -> 19-hydroxytestosterone [cytosol] + H2O [cytosol] | several | - | CYP2C8 | -
HMR_2029No11: (No11) | 2.26943e-06 prot_P04798 [extracellular] + pmet_HMR_2029 [cytosol] -> 19-hydroxytestosterone [cytosol] + H2O [cytosol] | several | - | CYP1A1 | -
HMR_2029No12: (No12) | 2.26943e-06 prot_P05177 [extracellular] + pmet_HMR_2029 [cytosol] -> 19-hydroxytestosterone [cytosol] + H2O [cytosol] | several | - | CYP1A2 | -
HMR_2029No13: (No13) | 2.26943e-06 prot_P13584 [extracellular] + pmet_HMR_2029 [cytosol] -> 19-hydroxytestosterone [cytosol] + H2O [cytosol] | several | - | CYP4B1 | -
HMR_2029No14: (No14) | 2.26943e-06 prot_Q7Z449 [extracellular] + pmet_HMR_2029 [cytosol] -> 19-hydroxytestosterone [cytosol] + H2O [cytosol] | several | - | CYP2U1 | -
HMR_2029No15: (No15) | 0.00222222 prot_P08684 [extracellular] + pmet_HMR_2029 [cytosol] -> 19-hydroxytestosterone [cytosol] + H2O [cytosol] | several | - | CYP3A4 | -
HMR_2029No16: (No16) | 2.26943e-06 prot_P24462 [extracellular] + pmet_HMR_2029 [cytosol] -> 19-hydroxytestosterone [cytosol] + H2O [cytosol] | several | - | CYP3A7 | -
HMR_2029No17: (No17) | 2.26943e-06 prot_Q96SQ9 [extracellular] + pmet_HMR_2029 [cytosol] -> 19-hydroxytestosterone [cytosol] + H2O [cytosol] | several | - | CYP2S1 | -
HMR_2029No18: (No18) | 0.000606502 prot_Q9HBI6 [extracellular] + pmet_HMR_2029 [cytosol] -> 19-hydroxytestosterone [cytosol] + H2O [cytosol] | several | - | CYP4F11 | -
HMR_2029No19: (No19) | 2.26943e-06 prot_Q86W10 [extracellular] + pmet_HMR_2029 [cytosol] -> 19-hydroxytestosterone [cytosol] + H2O [cytosol] | several | - | CYP4Z1 | -
HMR_2029No20: (No20) | 2.26943e-06 prot_Q9HCS2 [extracellular] + pmet_HMR_2029 [cytosol] -> 19-hydroxytestosterone [cytosol] + H2O [cytosol] | several | - | CYP4F12 | -
HMR_2029No21: (No21) | 2.26943e-06 prot_Q8N118 [extracellular] + pmet_HMR_2029 [cytosol] -> 19-hydroxytestosterone [cytosol] + H2O [cytosol] | several | - | CYP4X1 | -
HMR_2029No22: (No22) | 2.26943e-06 prot_P98187 [extracellular] + pmet_HMR_2029 [cytosol] -> 19-hydroxytestosterone [cytosol] + H2O [cytosol] | several | - | CYP4F8 | -
HMR_2029No23: (No23) | 1.71468e-05 prot_P20813 [extracellular] + pmet_HMR_2029 [cytosol] -> 19-hydroxytestosterone [cytosol] + H2O [cytosol] | several | - | CYP2B6 | -
HMR_2029No24: (No24) | 2.26943e-06 prot_P24903 [extracellular] + pmet_HMR_2029 [cytosol] -> 19-hydroxytestosterone [cytosol] + H2O [cytosol] | several | - | CYP2F1 | -
HMR_2029No25: (No25) | 2.26943e-06 prot_Q16696 [extracellular] + pmet_HMR_2029 [cytosol] -> 19-hydroxytestosterone [cytosol] + H2O [cytosol] | several | - | CYP2A13 | -
HMR_2029No26: (No26) | 2.26943e-06 prot_P20853 [extracellular] + pmet_HMR_2029 [cytosol] -> 19-hydroxytestosterone [cytosol] + H2O [cytosol] | several | - | CYP2A7 | -
HMR_2029No27: (No27) | 1.71468e-05 prot_P11509 [extracellular] + pmet_HMR_2029 [cytosol] -> 19-hydroxytestosterone [cytosol] + H2O [cytosol] | several | - | CYP2A6 | -
HMR_2030No1: (No1) | 2.26943e-06 prot_Q9HB55 [extracellular] + pmet_HMR_2030 [cytosol] -> 19-oxo-testosterone [cytosol] + 2 H2O [cytosol] | several | - | CYP3A43 | -
HMR_2030No2: (No2) | 2.26943e-06 prot_P10635 [extracellular] + pmet_HMR_2030 [cytosol] -> 19-oxo-testosterone [cytosol] + 2 H2O [cytosol] | several | - | CYP2D6 | -
HMR_2030No3: (No3) | 2.26943e-06 prot_P20815 [extracellular] + pmet_HMR_2030 [cytosol] -> 19-oxo-testosterone [cytosol] + 2 H2O [cytosol] | several | - | CYP3A5 | -
HMR_2030No4: (No4) | 2.26943e-06 prot_P33260 [extracellular] + pmet_HMR_2030 [cytosol] -> 19-oxo-testosterone [cytosol] + 2 H2O [cytosol] | several | - | CYP2C18 | -
HMR_2030No5: (No5) | 1.71468e-05 prot_P05181 [extracellular] + pmet_HMR_2030 [cytosol] -> 19-oxo-testosterone [cytosol] + 2 H2O [cytosol] | several | - | CYP2E1 | -
HMR_2030No6: (No6) | 2.26943e-06 prot_P51589 [extracellular] + pmet_HMR_2030 [cytosol] -> 19-oxo-testosterone [cytosol] + 2 H2O [cytosol] | several | - | CYP2J2 | -
HMR_2030No7: (No7) | 5.31632e-06 prot_P11511 [extracellular] + pmet_HMR_2030 [cytosol] -> 19-oxo-testosterone [cytosol] + 2 H2O [cytosol] | several | - | CYP19A1 | -
HMR_2030No8: (No8) | 2.26943e-06 prot_Q16678 [extracellular] + pmet_HMR_2030 [cytosol] -> 19-oxo-testosterone [cytosol] + 2 H2O [cytosol] | several | - | CYP1B1 | -
HMR_2030No9: (No9) | 1.71468e-05 prot_P11712 [extracellular] + pmet_HMR_2030 [cytosol] -> 19-oxo-testosterone [cytosol] + 2 H2O [cytosol] | several | - | CYP2C9 | -
HMR_2030No10: (No10) | 2.26943e-06 prot_P10632 [extracellular] + pmet_HMR_2030 [cytosol] -> 19-oxo-testosterone [cytosol] + 2 H2O [cytosol] | several | - | CYP2C8 | -
HMR_2030No11: (No11) | 2.26943e-06 prot_P04798 [extracellular] + pmet_HMR_2030 [cytosol] -> 19-oxo-testosterone [cytosol] + 2 H2O [cytosol] | several | - | CYP1A1 | -
HMR_2030No12: (No12) | 2.26943e-06 prot_P05177 [extracellular] + pmet_HMR_2030 [cytosol] -> 19-oxo-testosterone [cytosol] + 2 H2O [cytosol] | several | - | CYP1A2 | -
HMR_2030No13: (No13) | 2.26943e-06 prot_P13584 [extracellular] + pmet_HMR_2030 [cytosol] -> 19-oxo-testosterone [cytosol] + 2 H2O [cytosol] | several | - | CYP4B1 | -
HMR_2030No14: (No14) | 2.26943e-06 prot_Q7Z449 [extracellular] + pmet_HMR_2030 [cytosol] -> 19-oxo-testosterone [cytosol] + 2 H2O [cytosol] | several | - | CYP2U1 | -
HMR_2030No15: (No15) | 0.00222222 prot_P08684 [extracellular] + pmet_HMR_2030 [cytosol] -> 19-oxo-testosterone [cytosol] + 2 H2O [cytosol] | several | - | CYP3A4 | -
HMR_2030No16: (No16) | 2.26943e-06 prot_P24462 [extracellular] + pmet_HMR_2030 [cytosol] -> 19-oxo-testosterone [cytosol] + 2 H2O [cytosol] | several | - | CYP3A7 | -
HMR_2030No17: (No17) | 2.26943e-06 prot_Q96SQ9 [extracellular] + pmet_HMR_2030 [cytosol] -> 19-oxo-testosterone [cytosol] + 2 H2O [cytosol] | several | - | CYP2S1 | -
HMR_2030No18: (No18) | 0.000606502 prot_Q9HBI6 [extracellular] + pmet_HMR_2030 [cytosol] -> 19-oxo-testosterone [cytosol] + 2 H2O [cytosol] | several | - | CYP4F11 | -
HMR_2030No19: (No19) | 2.26943e-06 prot_Q86W10 [extracellular] + pmet_HMR_2030 [cytosol] -> 19-oxo-testosterone [cytosol] + 2 H2O [cytosol] | several | - | CYP4Z1 | -
HMR_2030No20: (No20) | 2.26943e-06 prot_Q9HCS2 [extracellular] + pmet_HMR_2030 [cytosol] -> 19-oxo-testosterone [cytosol] + 2 H2O [cytosol] | several | - | CYP4F12 | -
HMR_2030No21: (No21) | 2.26943e-06 prot_Q8N118 [extracellular] + pmet_HMR_2030 [cytosol] -> 19-oxo-testosterone [cytosol] + 2 H2O [cytosol] | several | - | CYP4X1 | -
HMR_2030No22: (No22) | 2.26943e-06 prot_P98187 [extracellular] + pmet_HMR_2030 [cytosol] -> 19-oxo-testosterone [cytosol] + 2 H2O [cytosol] | several | - | CYP4F8 | -
HMR_2030No23: (No23) | 1.71468e-05 prot_P20813 [extracellular] + pmet_HMR_2030 [cytosol] -> 19-oxo-testosterone [cytosol] + 2 H2O [cytosol] | several | - | CYP2B6 | -
HMR_2030No24: (No24) | 2.26943e-06 prot_P24903 [extracellular] + pmet_HMR_2030 [cytosol] -> 19-oxo-testosterone [cytosol] + 2 H2O [cytosol] | several | - | CYP2F1 | -
HMR_2030No25: (No25) | 2.26943e-06 prot_Q16696 [extracellular] + pmet_HMR_2030 [cytosol] -> 19-oxo-testosterone [cytosol] + 2 H2O [cytosol] | several | - | CYP2A13 | -
HMR_2030No26: (No26) | 2.26943e-06 prot_P20853 [extracellular] + pmet_HMR_2030 [cytosol] -> 19-oxo-testosterone [cytosol] + 2 H2O [cytosol] | several | - | CYP2A7 | -
HMR_2030No27: (No27) | 1.71468e-05 prot_P11509 [extracellular] + pmet_HMR_2030 [cytosol] -> 19-oxo-testosterone [cytosol] + 2 H2O [cytosol] | several | - | CYP2A6 | -
HMR_2031No1: (No1) | 2.26943e-06 prot_Q9HB55 [extracellular] + pmet_HMR_2031 [cytosol] -> estradiol-17beta [cytosol] + formate [cytosol] + H2O [cytosol] | several | - | CYP3A43 | -
HMR_2031No2: (No2) | 2.26943e-06 prot_P10635 [extracellular] + pmet_HMR_2031 [cytosol] -> estradiol-17beta [cytosol] + formate [cytosol] + H2O [cytosol] | several | - | CYP2D6 | -
HMR_2031No3: (No3) | 2.26943e-06 prot_P20815 [extracellular] + pmet_HMR_2031 [cytosol] -> estradiol-17beta [cytosol] + formate [cytosol] + H2O [cytosol] | several | - | CYP3A5 | -
HMR_2031No4: (No4) | 2.26943e-06 prot_P33260 [extracellular] + pmet_HMR_2031 [cytosol] -> estradiol-17beta [cytosol] + formate [cytosol] + H2O [cytosol] | several | - | CYP2C18 | -
HMR_2031No5: (No5) | 1.71468e-05 prot_P05181 [extracellular] + pmet_HMR_2031 [cytosol] -> estradiol-17beta [cytosol] + formate [cytosol] + H2O [cytosol] | several | - | CYP2E1 | -
HMR_2031No6: (No6) | 2.26943e-06 prot_P51589 [extracellular] + pmet_HMR_2031 [cytosol] -> estradiol-17beta [cytosol] + formate [cytosol] + H2O [cytosol] | several | - | CYP2J2 | -
HMR_2031No7: (No7) | 5.31632e-06 prot_P11511 [extracellular] + pmet_HMR_2031 [cytosol] -> estradiol-17beta [cytosol] + formate [cytosol] + H2O [cytosol] | several | - | CYP19A1 | -
HMR_2031No8: (No8) | 2.26943e-06 prot_Q16678 [extracellular] + pmet_HMR_2031 [cytosol] -> estradiol-17beta [cytosol] + formate [cytosol] + H2O [cytosol] | several | - | CYP1B1 | -
HMR_2031No9: (No9) | 1.71468e-05 prot_P11712 [extracellular] + pmet_HMR_2031 [cytosol] -> estradiol-17beta [cytosol] + formate [cytosol] + H2O [cytosol] | several | - | CYP2C9 | -
HMR_2031No10: (No10) | 2.26943e-06 prot_P10632 [extracellular] + pmet_HMR_2031 [cytosol] -> estradiol-17beta [cytosol] + formate [cytosol] + H2O [cytosol] | several | - | CYP2C8 | -
HMR_2031No11: (No11) | 2.26943e-06 prot_P04798 [extracellular] + pmet_HMR_2031 [cytosol] -> estradiol-17beta [cytosol] + formate [cytosol] + H2O [cytosol] | several | - | CYP1A1 | -
HMR_2031No12: (No12) | 2.26943e-06 prot_P05177 [extracellular] + pmet_HMR_2031 [cytosol] -> estradiol-17beta [cytosol] + formate [cytosol] + H2O [cytosol] | several | - | CYP1A2 | -
HMR_2031No13: (No13) | 2.26943e-06 prot_P13584 [extracellular] + pmet_HMR_2031 [cytosol] -> estradiol-17beta [cytosol] + formate [cytosol] + H2O [cytosol] | several | - | CYP4B1 | -
HMR_2031No14: (No14) | 2.26943e-06 prot_Q7Z449 [extracellular] + pmet_HMR_2031 [cytosol] -> estradiol-17beta [cytosol] + formate [cytosol] + H2O [cytosol] | several | - | CYP2U1 | -
HMR_2031No15: (No15) | 0.00222222 prot_P08684 [extracellular] + pmet_HMR_2031 [cytosol] -> estradiol-17beta [cytosol] + formate [cytosol] + H2O [cytosol] | several | - | CYP3A4 | -
HMR_2031No16: (No16) | 2.26943e-06 prot_P24462 [extracellular] + pmet_HMR_2031 [cytosol] -> estradiol-17beta [cytosol] + formate [cytosol] + H2O [cytosol] | several | - | CYP3A7 | -
HMR_2031No17: (No17) | 2.26943e-06 prot_Q96SQ9 [extracellular] + pmet_HMR_2031 [cytosol] -> estradiol-17beta [cytosol] + formate [cytosol] + H2O [cytosol] | several | - | CYP2S1 | -
HMR_2031No18: (No18) | 0.000606502 prot_Q9HBI6 [extracellular] + pmet_HMR_2031 [cytosol] -> estradiol-17beta [cytosol] + formate [cytosol] + H2O [cytosol] | several | - | CYP4F11 | -
HMR_2031No19: (No19) | 2.26943e-06 prot_Q86W10 [extracellular] + pmet_HMR_2031 [cytosol] -> estradiol-17beta [cytosol] + formate [cytosol] + H2O [cytosol] | several | - | CYP4Z1 | -
HMR_2031No20: (No20) | 2.26943e-06 prot_Q9HCS2 [extracellular] + pmet_HMR_2031 [cytosol] -> estradiol-17beta [cytosol] + formate [cytosol] + H2O [cytosol] | several | - | CYP4F12 | -
HMR_2031No21: (No21) | 2.26943e-06 prot_Q8N118 [extracellular] + pmet_HMR_2031 [cytosol] -> estradiol-17beta [cytosol] + formate [cytosol] + H2O [cytosol] | several | - | CYP4X1 | -
HMR_2031No22: (No22) | 2.26943e-06 prot_P98187 [extracellular] + pmet_HMR_2031 [cytosol] -> estradiol-17beta [cytosol] + formate [cytosol] + H2O [cytosol] | several | - | CYP4F8 | -
HMR_2031No23: (No23) | 1.71468e-05 prot_P20813 [extracellular] + pmet_HMR_2031 [cytosol] -> estradiol-17beta [cytosol] + formate [cytosol] + H2O [cytosol] | several | - | CYP2B6 | -
HMR_2031No24: (No24) | 2.26943e-06 prot_P24903 [extracellular] + pmet_HMR_2031 [cytosol] -> estradiol-17beta [cytosol] + formate [cytosol] + H2O [cytosol] | several | - | CYP2F1 | -
HMR_2031No25: (No25) | 2.26943e-06 prot_Q16696 [extracellular] + pmet_HMR_2031 [cytosol] -> estradiol-17beta [cytosol] + formate [cytosol] + H2O [cytosol] | several | - | CYP2A13 | -
HMR_2031No26: (No26) | 2.26943e-06 prot_P20853 [extracellular] + pmet_HMR_2031 [cytosol] -> estradiol-17beta [cytosol] + formate [cytosol] + H2O [cytosol] | several | - | CYP2A7 | -
HMR_2031No27: (No27) | 1.71468e-05 prot_P11509 [extracellular] + pmet_HMR_2031 [cytosol] -> estradiol-17beta [cytosol] + formate [cytosol] + H2O [cytosol] | several | - | CYP2A6 | -
HMR_2032No1: (No1) | 2.26943e-06 prot_Q9HB55 [extracellular] + pmet_HMR_2032 [cytosol] -> 19-hydroxyandrostenedione [cytosol] + H2O [cytosol] | several | - | CYP3A43 | -
HMR_2032No2: (No2) | 2.26943e-06 prot_P10635 [extracellular] + pmet_HMR_2032 [cytosol] -> 19-hydroxyandrostenedione [cytosol] + H2O [cytosol] | several | - | CYP2D6 | -
HMR_2032No3: (No3) | 2.26943e-06 prot_P20815 [extracellular] + pmet_HMR_2032 [cytosol] -> 19-hydroxyandrostenedione [cytosol] + H2O [cytosol] | several | - | CYP3A5 | -
HMR_2032No4: (No4) | 2.26943e-06 prot_P33260 [extracellular] + pmet_HMR_2032 [cytosol] -> 19-hydroxyandrostenedione [cytosol] + H2O [cytosol] | several | - | CYP2C18 | -
HMR_2032No5: (No5) | 1.71468e-05 prot_P05181 [extracellular] + pmet_HMR_2032 [cytosol] -> 19-hydroxyandrostenedione [cytosol] + H2O [cytosol] | several | - | CYP2E1 | -
HMR_2032No6: (No6) | 2.26943e-06 prot_P51589 [extracellular] + pmet_HMR_2032 [cytosol] -> 19-hydroxyandrostenedione [cytosol] + H2O [cytosol] | several | - | CYP2J2 | -
HMR_2032No7: (No7) | 5.31632e-06 prot_P11511 [extracellular] + pmet_HMR_2032 [cytosol] -> 19-hydroxyandrostenedione [cytosol] + H2O [cytosol] | several | - | CYP19A1 | -
HMR_2032No8: (No8) | 2.26943e-06 prot_Q16678 [extracellular] + pmet_HMR_2032 [cytosol] -> 19-hydroxyandrostenedione [cytosol] + H2O [cytosol] | several | - | CYP1B1 | -
HMR_2032No9: (No9) | 1.71468e-05 prot_P11712 [extracellular] + pmet_HMR_2032 [cytosol] -> 19-hydroxyandrostenedione [cytosol] + H2O [cytosol] | several | - | CYP2C9 | -
HMR_2032No10: (No10) | 2.26943e-06 prot_P10632 [extracellular] + pmet_HMR_2032 [cytosol] -> 19-hydroxyandrostenedione [cytosol] + H2O [cytosol] | several | - | CYP2C8 | -
HMR_2032No11: (No11) | 2.26943e-06 prot_P04798 [extracellular] + pmet_HMR_2032 [cytosol] -> 19-hydroxyandrostenedione [cytosol] + H2O [cytosol] | several | - | CYP1A1 | -
HMR_2032No12: (No12) | 2.26943e-06 prot_P05177 [extracellular] + pmet_HMR_2032 [cytosol] -> 19-hydroxyandrostenedione [cytosol] + H2O [cytosol] | several | - | CYP1A2 | -
HMR_2032No13: (No13) | 2.26943e-06 prot_P13584 [extracellular] + pmet_HMR_2032 [cytosol] -> 19-hydroxyandrostenedione [cytosol] + H2O [cytosol] | several | - | CYP4B1 | -
HMR_2032No14: (No14) | 2.26943e-06 prot_Q7Z449 [extracellular] + pmet_HMR_2032 [cytosol] -> 19-hydroxyandrostenedione [cytosol] + H2O [cytosol] | several | - | CYP2U1 | -
HMR_2032No15: (No15) | 0.00222222 prot_P08684 [extracellular] + pmet_HMR_2032 [cytosol] -> 19-hydroxyandrostenedione [cytosol] + H2O [cytosol] | several | - | CYP3A4 | -
HMR_2032No16: (No16) | 2.26943e-06 prot_P24462 [extracellular] + pmet_HMR_2032 [cytosol] -> 19-hydroxyandrostenedione [cytosol] + H2O [cytosol] | several | - | CYP3A7 | -
HMR_2032No17: (No17) | 2.26943e-06 prot_Q96SQ9 [extracellular] + pmet_HMR_2032 [cytosol] -> 19-hydroxyandrostenedione [cytosol] + H2O [cytosol] | several | - | CYP2S1 | -
HMR_2032No18: (No18) | 0.000606502 prot_Q9HBI6 [extracellular] + pmet_HMR_2032 [cytosol] -> 19-hydroxyandrostenedione [cytosol] + H2O [cytosol] | several | - | CYP4F11 | -
HMR_2032No19: (No19) | 2.26943e-06 prot_Q86W10 [extracellular] + pmet_HMR_2032 [cytosol] -> 19-hydroxyandrostenedione [cytosol] + H2O [cytosol] | several | - | CYP4Z1 | -
HMR_2032No20: (No20) | 2.26943e-06 prot_Q9HCS2 [extracellular] + pmet_HMR_2032 [cytosol] -> 19-hydroxyandrostenedione [cytosol] + H2O [cytosol] | several | - | CYP4F12 | -
HMR_2032No21: (No21) | 2.26943e-06 prot_Q8N118 [extracellular] + pmet_HMR_2032 [cytosol] -> 19-hydroxyandrostenedione [cytosol] + H2O [cytosol] | several | - | CYP4X1 | -
HMR_2032No22: (No22) | 2.26943e-06 prot_P98187 [extracellular] + pmet_HMR_2032 [cytosol] -> 19-hydroxyandrostenedione [cytosol] + H2O [cytosol] | several | - | CYP4F8 | -
HMR_2032No23: (No23) | 1.71468e-05 prot_P20813 [extracellular] + pmet_HMR_2032 [cytosol] -> 19-hydroxyandrostenedione [cytosol] + H2O [cytosol] | several | - | CYP2B6 | -
HMR_2032No24: (No24) | 2.26943e-06 prot_P24903 [extracellular] + pmet_HMR_2032 [cytosol] -> 19-hydroxyandrostenedione [cytosol] + H2O [cytosol] | several | - | CYP2F1 | -
HMR_2032No25: (No25) | 2.26943e-06 prot_Q16696 [extracellular] + pmet_HMR_2032 [cytosol] -> 19-hydroxyandrostenedione [cytosol] + H2O [cytosol] | several | - | CYP2A13 | -
HMR_2032No26: (No26) | 2.26943e-06 prot_P20853 [extracellular] + pmet_HMR_2032 [cytosol] -> 19-hydroxyandrostenedione [cytosol] + H2O [cytosol] | several | - | CYP2A7 | -
HMR_2032No27: (No27) | 1.71468e-05 prot_P11509 [extracellular] + pmet_HMR_2032 [cytosol] -> 19-hydroxyandrostenedione [cytosol] + H2O [cytosol] | several | - | CYP2A6 | -
HMR_2033No1: (No1) | 2.26943e-06 prot_Q9HB55 [extracellular] + pmet_HMR_2033 [cytosol] -> 19-oxoandrostenedione [cytosol] + 2 H2O [cytosol] | several | - | CYP3A43 | -
HMR_2033No2: (No2) | 2.26943e-06 prot_P10635 [extracellular] + pmet_HMR_2033 [cytosol] -> 19-oxoandrostenedione [cytosol] + 2 H2O [cytosol] | several | - | CYP2D6 | -
HMR_2033No3: (No3) | 2.26943e-06 prot_P20815 [extracellular] + pmet_HMR_2033 [cytosol] -> 19-oxoandrostenedione [cytosol] + 2 H2O [cytosol] | several | - | CYP3A5 | -
HMR_2033No4: (No4) | 2.26943e-06 prot_P33260 [extracellular] + pmet_HMR_2033 [cytosol] -> 19-oxoandrostenedione [cytosol] + 2 H2O [cytosol] | several | - | CYP2C18 | -
HMR_2033No5: (No5) | 1.71468e-05 prot_P05181 [extracellular] + pmet_HMR_2033 [cytosol] -> 19-oxoandrostenedione [cytosol] + 2 H2O [cytosol] | several | - | CYP2E1 | -
HMR_2033No6: (No6) | 2.26943e-06 prot_P51589 [extracellular] + pmet_HMR_2033 [cytosol] -> 19-oxoandrostenedione [cytosol] + 2 H2O [cytosol] | several | - | CYP2J2 | -
HMR_2033No7: (No7) | 5.31632e-06 prot_P11511 [extracellular] + pmet_HMR_2033 [cytosol] -> 19-oxoandrostenedione [cytosol] + 2 H2O [cytosol] | several | - | CYP19A1 | -
HMR_2033No8: (No8) | 2.26943e-06 prot_Q16678 [extracellular] + pmet_HMR_2033 [cytosol] -> 19-oxoandrostenedione [cytosol] + 2 H2O [cytosol] | several | - | CYP1B1 | -
HMR_2033No9: (No9) | 1.71468e-05 prot_P11712 [extracellular] + pmet_HMR_2033 [cytosol] -> 19-oxoandrostenedione [cytosol] + 2 H2O [cytosol] | several | - | CYP2C9 | -
HMR_2033No10: (No10) | 2.26943e-06 prot_P10632 [extracellular] + pmet_HMR_2033 [cytosol] -> 19-oxoandrostenedione [cytosol] + 2 H2O [cytosol] | several | - | CYP2C8 | -
HMR_2033No11: (No11) | 2.26943e-06 prot_P04798 [extracellular] + pmet_HMR_2033 [cytosol] -> 19-oxoandrostenedione [cytosol] + 2 H2O [cytosol] | several | - | CYP1A1 | -
HMR_2033No12: (No12) | 2.26943e-06 prot_P05177 [extracellular] + pmet_HMR_2033 [cytosol] -> 19-oxoandrostenedione [cytosol] + 2 H2O [cytosol] | several | - | CYP1A2 | -
HMR_2033No13: (No13) | 2.26943e-06 prot_P13584 [extracellular] + pmet_HMR_2033 [cytosol] -> 19-oxoandrostenedione [cytosol] + 2 H2O [cytosol] | several | - | CYP4B1 | -
HMR_2033No14: (No14) | 2.26943e-06 prot_Q7Z449 [extracellular] + pmet_HMR_2033 [cytosol] -> 19-oxoandrostenedione [cytosol] + 2 H2O [cytosol] | several | - | CYP2U1 | -
HMR_2033No15: (No15) | 0.00222222 prot_P08684 [extracellular] + pmet_HMR_2033 [cytosol] -> 19-oxoandrostenedione [cytosol] + 2 H2O [cytosol] | several | - | CYP3A4 | -